UDP-N-acetylmuramoyl-pentapeptide biosynthesis I (meso-diaminopimelate containing) in Haemophilus haemolyticus
Subsystem of Generated by homology with MetaCyc database (JunGeng/Microbiota-D3), a genome-scale metabolic model of Haemophilus haemolyticus. It holds 8 reactions and 8 genes.

- L-glutamate <-> D-glutamate in the system. glutamate racemase (EC 5.1.1.3), encoded by WP_005646392.1. Rhea 12816; KEGG R00260.
- ATP + UDP-N-acetyl-alpha-D-muramoyl-L-alanine + D-glutamate -> ADP + H+ + phosphate + UDP-N-acetyl-alpha-D-muramoyl-L-alanyl-D-glutamate in the system. UDP-N-acetylmuramoylalanine--D-glutamate ligase;UDP-N-acetylmuramoyl-L-alaninemdashD-glutamate ligase (EC 6.3.2.9), encoded by WP_005646371.1. Rhea 16430; KEGG R02783.
- ATP + meso-diaminopimelate + UDP-N-acetyl-alpha-D-muramoyl-L-alanyl-D-glutamate -> ADP + H+ + phosphate + UDP-N-acetyl-alpha-D-muramoyl-L-alanyl-gamma-D-glutamyl-meso-2,6-diaminopimelate in the system. UDP-N-acetylmuramoyl-L-alanyl-D-glutamatemdash2,6-diaminopimelate ligase;UDP-N-acetylmuramoyl-L-alanyl-D-glutamate--2,6-diaminopimelate ligase (EC 6.3.2.13), encoded by WP_005646287.1. Rhea 23677; KEGG R02788.
- ATP + D-alanyl-D-alanine + UDP-N-acetyl-alpha-D-muramoyl-L-alanyl-gamma-D-glutamyl-meso-2,6-diaminopimelate -> ADP + UDP-N-acetyl-alpha-D-muramoyl-L-alanyl-gamma-D-glutamyl-meso-2,6-diaminopimeloyl-D-alanyl-D-alanine + H+ + phosphate in the system. D-alanyl-D-alanine-adding enzyme;UDP-N-acetylmuramoyl-tripeptide--D-alanyl-D-alanine ligase (EC 6.3.2.10), encoded by WP_005646285.1. Rhea 28375; KEGG R04617.
- ATP + 2 D-alanine -> ADP + D-alanyl-D-alanine + H+ + phosphate in the system. D-alanine-D-alanine ligase;D-alaninemdashD-alanine ligase;D-alanine--D-alanine ligase;D-alanine:D-alanine ligase (EC 6.3.2.4), encoded by WP_005646444.1. Rhea 11224; KEGG R01150.
- phosphoenolpyruvate + UDP-N-acetyl-alpha-D-glucosamine -> phosphate + UDP-N-acetyl-alpha-D-glucosamine-enolpyruvate in the system. UDP-N-acetylglucosamine 1-carboxyvinyltransferase;UDP-N-acetylglucosamine enolpyruvyl transferase (EC 2.5.1.7), encoded by WP_005645873.1. Rhea 18682; KEGG R00660.
- NADPH + H+ + UDP-N-acetyl-alpha-D-glucosamine-enolpyruvate -> NADP+ + UDP-N-acetyl-alpha-D-muramate in the system. UDP-N-acetylenolpyruvylglucosamine reductase;UDP-N-acetylenolpyruvoylglucosamine reductase (EC 1.3.1.98), encoded by WP_005644450.1. Rhea 12250; KEGG R03192.
- ATP + L-alanine + UDP-N-acetyl-alpha-D-muramate -> ADP + UDP-N-acetyl-alpha-D-muramoyl-L-alanine + H+ + phosphate in the system. UDP-N-acetylmuramatemdashL-alanine ligase;UDP-N-acetylmuramate--L-alanine ligase;UDP-N-acetylmuramoyl--L-alanine ligase (EC 6.3.2.8), encoded by WP_005646351.1. Rhea 23373; KEGG R03193.